AGORA2 Escherichia coli XH140A: Others
Organism: Escherichia coli XH140A
4 reactions and 4 genes.

- L-Carnitinyl-CoA <=> crotonobetainyl-CoA + H2O in the cytosol. Carnityl-CoA dehydratse (EC 4.2.1.149), encoded by IAE_RS05285.
- 2,3-Dihydroxybenzoate + ATP + H+ => (2,3-Dihydroxybenzoyl)adenylate + Diphosphate in the cytosol. 2,3-dihydroxybenzoate adenylate synthase (EC 2.7.7.58), encoded by IAE_RS05485.
- NADP+ + Protein dithiol <=> H+ + NADPH + Protein disulfide in the cytosol. NADPH protein-disulfide oxidoreductase, encoded by IAE_RS14550.
- H2O + Peptide-L-methionine + Oxidized thioredoxin <=> Peptide-L-methionine (R)-S-oxide + Reduced thioredoxin in the cytosol. Peptide-methionine thioredoxin-disulfide S-oxidoreductase, encoded by IAE_RS20030.

Genes: IAE_RS05285, IAE_RS05485, IAE_RS14550, IAE_RS20030